SRR9274918.asm1 (Gibbons-Lab/2021_microbiome_course_data): Amino acid metabolism: Valine, Leucine and Isoleucine biosynthesis
Organism: an organism or community that the file does not name
3 reactions and 3 genes.
The model file names no subsystems; reactions are grouped by the subsystem or pathway that their identifiers have in BiGG, VMH, KEGG or MetaCyc, so a group may be only a fragment of its pathway.

1. Acetolactate synthase (step 2)
   2-(alpha-Hydroxyethyl)thiamine diphosphate + Pyruvate => (S)-2-Acetolactate + Thiamine diphosphate  (cytosol)
   Genes: k141_98_14 or k141_98_15

2. Ketol-acid reductoisomerase
   (S)-2-Aceto-2-hydroxybutanoate => (R)-3-Hydroxy-3-methyl-2-oxopentanoate  (cytosol)
   Genes: k141_113_22

3. Ketol-acid reductoisomerase, (R)-2,3-Dihydroxy-3-methylpentanoate forming
   (R)-3-Hydroxy-3-methyl-2-oxopentanoate + H+ + NADPH => (R)-2,3-Dihydroxy-3-methylpentanoate + NADP+  (cytosol)
   Genes: k141_113_22

Genes: k141_98_14, k141_98_15, k141_113_22